One subsystem of SRR9275158.asm1 (Gibbons-Lab/2021_microbiome_course_data), a genome-scale metabolic model of an organism or community that the file does not name: 5 reactions and 6 genes.
The model file names no subsystems; reactions are grouped by the subsystem or pathway that their identifiers have in BiGG, VMH, KEGG or MetaCyc, so a group may be only a fragment of its pathway.

1. Aldehyde dehydrogenase  formaldehyde  NAD, EC 1.2.1.46
   Formaldehyde + H2O + Nicotinamide adenine dinucleotide → Formate + 2 H+ + Nicotinamide adenine dinucleotide - reduced  (cytosol)
   Genes: k141_69_73 or k141_96_6

2. CYTBD2
   2 H+ [cytosol] + Menaquinol 8 [cytosol] + 0.5 O2 [cytosol] → H2O [cytosol] + 2 H+ [extracellular space] + Menaquinone 8 [cytosol]
   Genes: k141_60_22 and k141_98_123

3. Nitronate Monooxygenase
   Ethanolamine + Reduced FMN + O2 → Acetaldehyde + FMN C17H19N4O9P + Nitrite + 6 H+  (cytosol)
   Genes: k141_98_114

4. CMCBTFL
   Carboxymycobactin T (R=8 carbon, final carbon is carboxyl group) [cytosol] + Iron (Fe3+) [extracellular space] → Iron(III) chelated carboxymycobactin T (R=8 carbon, final carbon is carboxyl group) [cytosol]
   Genes: k141_50_36

5. CMCBTFU
   Iron(III) chelated carboxymycobactin T (R=8 carbon, final carbon is carboxyl group) → Carboxymycobactin T (R=8 carbon, final carbon is carboxyl group) + Iron (Fe3+) + H+  (cytosol)
   Genes: k141_50_36

Subsystem: Redox Metabolism